One subsystem of 2702.466 (emmamglass/bacterialvaginosis_interactions), a genome-scale metabolic model of Gardnerella vaginalis: 8 reactions and 9 genes.
The model file names no subsystems; reactions are grouped by the subsystem or pathway that their identifiers have in BiGG, VMH, KEGG or MetaCyc, so a group may be only a fragment of its pathway.
Identifiers like gva:HMPREF0424_1044 are KEGG genes, often of other species, which seem to stand in for this genome's matching genes.

reaction | equation | compartment | EC | gene rule | PMID
N-ribosylnicotinamide ribohydrolase | N-Ribosylnicotinamide + H2O → Nicotinamide + beta-D-Ribofuranose + H+ | cytosol | 3.2.2.-, 3.2.2.1 | gva:HMPREF0424_1044 or gvh:HMPREF9231_1032 or gvg:HMPREF0421_21146 | -
Nicotinamide amidohydrolase | H2O + Nicotinamide ⇌ Niacin + NH3 | cytosol | 3.5.1.19, 3.5.1.4 | - | -
Nicotinate Phosphoribosyltransferase | PPi + Nicotinate ribonucleotide ⇌ Niacin + PRPP | cytosol | 2.4.2.11 | gvh:HMPREF9231_0401 or aaxa:NCTC10138_01451 | -
Nicotinamide-D-ribonucleotide amidohydrolase | Nicotinamide ribonucleotide + H2O ⇌ Nicotinate ribonucleotide + NH3 | cytosol | 3.5.1.42 | gvg:HMPREF0421_20869 | -
Atp:Nicotinamide-Nucleotide Adenylyltransferase, Nucleus | ATP + Nicotinate ribonucleotide → Deamido-NAD + PPi | cytosol | 2.7.7.1, 2.7.7.18 | gvg:HMPREF0421_20862 | -
Nad(+) Synthase (Glutamine-Hydrolysing) | H2O + ATP + L-Glutamine + Deamido-NAD → NAD + PPi + AMP + L-Glutamate + 2 H+ | cytosol | 6.3.5.1 | gvh:HMPREF9231_0920 | -
Atp:Nicotinamide-Nucleotide Adenylyltransferase, Nucleus | ATP + Nicotinamide ribonucleotide ⇌ NAD + PPi | cytosol | 2.7.7.1, 2.7.7.18 | gvg:HMPREF0421_20862 | -
Rxnbwi-19.X | ATP + NAD ⇌ NADP + ADP + H+ | cytosol | 2.7.1.23 | gvg:HMPREF0421_20594 | -

Genes: gva:HMPREF0424_1044, gvh:HMPREF9231_1032, gvg:HMPREF0421_21146, gvg:HMPREF0421_20869, gvg:HMPREF0421_20862, gvh:HMPREF9231_0401, aaxa:NCTC10138_01451, gvh:HMPREF9231_0920, gvg:HMPREF0421_20594

Subsystem: Nicotinate and nicotinamide metabolism